stearate biosynthesis II (bacteria and plants) in an organism or community that the file does not name
Subsystem of SGB_021 (petemeng/metagenomics-best-practices), a genome-scale metabolic model of an organism or community that the file does not name. It holds 114 reactions and 10 genes.

reaction | equation | compartment | EC | gene rule | PMID
Butanoate:CoA ligase (AMP-forming) | ATP + CoA + Butyrate => PPi + H+ + AMP + Butyryl-CoA | cytosol | 6.2.1.2, 6.2.1.3 | - | -
Palmitate:CoA ligase (AMP-forming) | ATP + CoA + Palmitate => PPi + H+ + AMP + Palmitoyl-CoA | cytosol | 6.2.1.2, 6.2.1.3 | - | -
FACOAL140(ISO) | ATP + CoA + fa1 => PPi + AMP + fa1coa | cytosol | 6.2.1.2, 6.2.1.3 | - | -
FACOAL150(anteiso) | ATP + CoA + fa4 => PPi + AMP + fa4coa | cytosol | 6.2.1.2, 6.2.1.3 | - | -
FACOAL150(ISO) | ATP + CoA + fa3 => PPi + AMP + fa3coa | cytosol | 6.2.1.2, 6.2.1.3 | - | -
FACOAL160(ISO) | ATP + CoA + fa6 => PPi + AMP + fa6coa | cytosol | 6.2.1.2, 6.2.1.3 | - | -
FACOAL170(anteiso) | ATP + CoA + fa12 => PPi + AMP + fa12coa | cytosol | 6.2.1.2, 6.2.1.3 | - | -
FACOAL170(ISO) | ATP + CoA + fa11 => PPi + AMP + fa11coa | cytosol | 6.2.1.2, 6.2.1.3 | - | -
Dodecanoyl-[acyl-carrier protein]:malonyl-CoA C-acyltransferase(decarboxylating, oxoacyl- and enoyl-reducing) | H+ + NADH + (2E)-Dodecenoyl-[acp] => NAD + Dodecanoyl-ACP | cytosol | 2.3.1.85, 2.3.1.86 | SGB_021__k141_27401_2 or SGB_021__k141_35633_4 or SGB_021__k141_46679_37 | -
dodecanoyl-[acyl-carrier-protein]:malonyl-[acyl-carrier-protein] C-acyltransferase (decarboxylating) | H+ + Dodecanoyl-ACP + Malonyl-acyl-carrierprotein- => CO2 + 3-oxotetradecanoyl-acp + ACP | cytosol | 2.3.1.179, 2.3.1.41 | SGB_021__k141_23862_4 or SGB_021__k141_27401_2 or SGB_021__k141_27481_9 or SGB_021__k141_35633_4 or SGB_021__k141_41678_6 or SGB_021__k141_43557_2 or SGB_021__k141_55030_17 | -
(3R)-3-Hydroxytetradecanoyl-[acyl-carrier-protein]:NADP+ oxidoreductase | NADP + HMA <=> H+ + NADPH + 3-oxotetradecanoyl-acp | cytosol | 2.3.1.85, 2.3.1.86 | SGB_021__k141_27401_2 or SGB_021__k141_35633_4 | -
Dodecanoyl-[acyl-carrier-protein] hydrolase | H2O + Dodecanoyl-ACP => H+ + ACP + ddca | cytosol | 3.1.2.21 | SGB_021__k141_18055_18 or SGB_021__k141_29834_11 | -
acyl-coenzyme A ligase | ATP + CoA + ddca => PPi + H+ + AMP + Lauroyl-CoA | cytosol | 6.2.1.2, 6.2.1.3 | - | -
(3R)-3-Hydroxybutanoyl-[acyl-carrier-protein] hydro-lyase | (R)-3-Hydroxybutanoyl-[acyl-carrier protein] => H2O + But-2-enoyl-[acyl-carrier protein] | cytosol | 4.2.1.59 | - | -
Butyryl-[acyl-carrier protein]:malonyl-CoA C-acyltransferase(decarboxylating, oxoacyl- and enoyl-reducing) | H+ + NADH + But-2-enoyl-[acyl-carrier protein] => NAD + Butyryl-ACP | cytosol | 2.3.1.85, 2.3.1.86 | SGB_021__k141_27401_2 or SGB_021__k141_35633_4 or SGB_021__k141_46679_37 | -
butyryl-[acyl-carrier protein]:malonyl-[acyl-carrier-protein] C-acyltransferase (decarboxylating) | H+ + Butyryl-ACP + Malonyl-acyl-carrierprotein- => CO2 + 3-Oxohexanoyl-[acp] + ACP | cytosol | 2.3.1.179, 2.3.1.41 | SGB_021__k141_23862_4 or SGB_021__k141_27401_2 or SGB_021__k141_27481_9 or SGB_021__k141_35633_4 or SGB_021__k141_41678_6 or SGB_021__k141_43557_2 or SGB_021__k141_55030_17 | -
(3R)-3-Hydroxyhexanoyl-[acyl-carrier-protein]:NADP+ oxidoreductase | NADP + D-3-Hydroxyhexanoyl-[acp] <=> H+ + NADPH + 3-Oxohexanoyl-[acp] | cytosol | 2.3.1.85, 2.3.1.86 | SGB_021__k141_27401_2 or SGB_021__k141_35633_4 | -
3-hydroxyacyl-[acyl-carrier-protein] dehydratase (n-C4:0) | (R)-3-Hydroxyacyl-[acyl-carrier protein] <=> H2O + But-2-enoyl-[acyl-carrier protein] | cytosol | 4.2.1.59 | - | -
(3R)-3-Hydroxybutanoyl-[acyl-carrier-protein] hydro-lyase | D-3-Hydroxyhexanoyl-[acp] <=> H2O + (2E)-Hexenoyl-[acp] | cytosol | 2.3.1.85, 2.3.1.86 | SGB_021__k141_27401_2 or SGB_021__k141_35633_4 | -
Hexanoyl-[acyl-carrier protein]:malonyl-CoA C-acyltransferase(decarboxylating, oxoacyl- and enoyl-reducing) | H+ + NADH + (2E)-Hexenoyl-[acp] => NAD + Hexanoyl-ACP | cytosol | 2.3.1.85, 2.3.1.86 | SGB_021__k141_27401_2 or SGB_021__k141_35633_4 or SGB_021__k141_46679_37 | -
hexanoyl-[acyl-carrier protein]:malonyl-[acyl-carrier-protein] C-acyltransferase (decarboxylating) | H+ + Hexanoyl-ACP + Malonyl-acyl-carrierprotein- => CO2 + 3-oxooctanoyl-acp + ACP | cytosol | 2.3.1.179, 2.3.1.41 | SGB_021__k141_23862_4 or SGB_021__k141_27401_2 or SGB_021__k141_27481_9 or SGB_021__k141_35633_4 or SGB_021__k141_41678_6 or SGB_021__k141_43557_2 or SGB_021__k141_55030_17 | -
(3R)-3-Hydroxyoctanoyl-[acyl-carrier-protein]:NADP+ oxidoreductase | NADP + (R)-3-Hydroxyoctanoyl-[acyl-carrier protein] <=> H+ + NADPH + 3-oxooctanoyl-acp | cytosol | 2.3.1.85, 2.3.1.86 | SGB_021__k141_27401_2 or SGB_021__k141_35633_4 | -
(3R)-3-Hydroxypalmitoyl-[acyl-carrier-protein] hydro-lyase | R-3-hydroxypalmitoyl-acyl-carrierprotein- <=> H2O + (2E)-Hexadecenoyl-[acp] | cytosol | 2.3.1.85, 2.3.1.86 | SGB_021__k141_27401_2 or SGB_021__k141_35633_4 | -
Hexadecanoyl-[acyl-carrier protein]:malonyl-CoA C-acyltransferase(decarboxylating, oxoacyl- and enoyl-reducing) | H+ + NADH + (2E)-Hexadecenoyl-[acp] => NAD + hexadecanoyl-acp | cytosol | 2.3.1.85, 2.3.1.86 | SGB_021__k141_27401_2 or SGB_021__k141_35633_4 or SGB_021__k141_46679_37 | -
trans hexadecenoyl-[acp] reductase | H+ + NADH + (2E)-Hexadecenoyl-[acp] => NAD + Palmitoyl-ACP | cytosol | 1.3.1.9 | SGB_021__k141_46679_37 | -
3-oxoacyl-[acyl-carrier-protein] synthase (n-C18:0) | H+ + Malonyl-acyl-carrierprotein- + Palmitoyl-ACP => CO2 + ACP + 3-Oxooctadecanoyl-[acyl-carrier protein] | cytosol | 2.3.1.179, 2.3.1.41 | SGB_021__k141_23862_4 or SGB_021__k141_27481_9 or SGB_021__k141_41678_6 or SGB_021__k141_55030_17 | -
3-oxoacyl-[acyl-carrier-protein] reductase (n-C18:0) | H+ + NADPH + 3-Oxooctadecanoyl-[acyl-carrier protein] <=> NADP + R-3-Hydroxyoctadecanoyl-acyl-carrierprotein- | cytosol | 1.1.1.100 | - | -
3-hydroxyacyl-[acyl-carrier-protein] dehydratase (n-C18:0) | R-3-Hydroxyoctadecanoyl-acyl-carrierprotein- => H2O + trans-octadec-2-enoyl-[acyl-carrier protein] | cytosol | 4.2.1.59 | - | -
(3R)-3-Hydroxybutanoyl-[acyl-carrier-protein] hydro-lyase | (R)-3-Hydroxyoctanoyl-[acyl-carrier protein] => H2O + (2E)-Octenoyl-[acp] | cytosol | 2.3.1.85, 2.3.1.86 | SGB_021__k141_27401_2 or SGB_021__k141_35633_4 | -
Octanoyl-[acyl-carrier protein]:malonyl-CoA C-acyltransferase(decarboxylating, oxoacyl- and enoyl-reducing) | H+ + NADH + (2E)-Octenoyl-[acp] => NAD + Octanoyl-ACP | cytosol | 2.3.1.85, 2.3.1.86 | SGB_021__k141_27401_2 or SGB_021__k141_35633_4 or SGB_021__k141_46679_37 | -
Octanoyl-[acyl-carrier protein]:malonyl-[acyl-carrier-protein] C-acyltransferase (decarboxylating) | H+ + Octanoyl-ACP + Malonyl-acyl-carrierprotein- => CO2 + 3-oxodecanoyl-acp + ACP | cytosol | 2.3.1.179, 2.3.1.41 | SGB_021__k141_23862_4 or SGB_021__k141_27401_2 or SGB_021__k141_27481_9 or SGB_021__k141_35633_4 or SGB_021__k141_41678_6 or SGB_021__k141_43557_2 or SGB_021__k141_55030_17 | -
(3R)-3-Hydroxydecanoyl-[acyl-carrier-protein]:NADP+ oxidoreductase | H+ + NADPH + 3-oxodecanoyl-acp => NADP + (R)-3-Hydroxydecanoyl-[acyl-carrier protein] | cytosol | 2.3.1.85, 2.3.1.86 | SGB_021__k141_27401_2 or SGB_021__k141_35633_4 | -
(3R)-3-Hydroxybutanoyl-[acyl-carrier-protein] hydro-lyase | (R)-3-Hydroxydecanoyl-[acyl-carrier protein] <=> H2O + (2E)-Decenoyl-[acp] | cytosol | 2.3.1.85, 2.3.1.86 | SGB_021__k141_27401_2 or SGB_021__k141_35633_4 | -
Decanoyl-[acyl-carrier protein]:malonyl-CoA C-acyltransferase(decarboxylating, oxoacyl- and enoyl-reducing) | H+ + NADH + (2E)-Decenoyl-[acp] => NAD + Decanoyl-ACP | cytosol | 2.3.1.85, 2.3.1.86 | SGB_021__k141_27401_2 or SGB_021__k141_35633_4 or SGB_021__k141_46679_37 | -
Decanoyl-[acyl-carrier protein]:malonyl-[acyl-carrier-protein] C-acyltransferase (decarboxylating) | H+ + Decanoyl-ACP + Malonyl-acyl-carrierprotein- => CO2 + 3-oxododecanoyl-acp + ACP | cytosol | 2.3.1.179, 2.3.1.41 | SGB_021__k141_23862_4 or SGB_021__k141_27401_2 or SGB_021__k141_27481_9 or SGB_021__k141_35633_4 or SGB_021__k141_41678_6 or SGB_021__k141_43557_2 or SGB_021__k141_55030_17 | -
(3R)-3-Hydroxydodecanoyl-[acyl-carrier-protein]:NADP+ oxidoreductase | NADP + D-3-Hydroxydodecanoyl-[acp] <=> H+ + NADPH + 3-oxododecanoyl-acp | cytosol | 2.3.1.85, 2.3.1.86 | SGB_021__k141_27401_2 or SGB_021__k141_35633_4 | -
fatty-acyl-ACP hydrolase | H2O + Decanoyl-ACP => H+ + ACP + Decanoate | cytosol | 3.1.2.14 | - | -
fatty-acid--CoA ligase (decanoate), peroxisomal | ATP + CoA + Decanoate => PPi + H+ + AMP + Decanoyl-CoA | cytosol | 6.2.1.2, 6.2.1.3 | - | -
fatty-acyl-ACP hydrolase | H2O + Octanoyl-ACP => H+ + ACP + octanoate | cytosol | 3.1.2.14 | - | -
octanoyl-CoA ligase | ATP + CoA + octanoate => PPi + H+ + AMP + Octanoyl-CoA | cytosol | 6.2.1.2, 6.2.1.3 | - | -
(3R)-3-Hydroxypalmitoyl-[acyl-carrier-protein] hydro-lyase | HMA <=> H2O + (2E)-Tetradecenoyl-[acp] | cytosol | 2.3.1.85, 2.3.1.86 | SGB_021__k141_27401_2 or SGB_021__k141_35633_4 | -
Tetradecanoyl-[acyl-carrier protein]:malonyl-CoA C-acyltransferase(decarboxylating, oxoacyl- and enoyl-reducing) | H+ + NADH + (2E)-Tetradecenoyl-[acp] => NAD + Myristoyl-ACP | cytosol | 2.3.1.85, 2.3.1.86 | SGB_021__k141_27401_2 or SGB_021__k141_35633_4 or SGB_021__k141_46679_37 | -
Tetradecanoyl-[acyl-carrier protein]:malonyl-[acyl-carrier-protein] C-acyltransferase (decarboxylating) | H+ + Myristoyl-ACP + Malonyl-acyl-carrierprotein- => CO2 + 3-oxohexadecanoyl-acp + ACP | cytosol | 2.3.1.179, 2.3.1.41 | SGB_021__k141_23862_4 or SGB_021__k141_27401_2 or SGB_021__k141_27481_9 or SGB_021__k141_35633_4 or SGB_021__k141_41678_6 or SGB_021__k141_43557_2 or SGB_021__k141_55030_17 | -
(3R)-3-Hydroxypalmitoyl-[acyl-carrier-protein]:NADP+ oxidoreductase | NADP + R-3-hydroxypalmitoyl-acyl-carrierprotein- <=> H+ + NADPH + 3-oxohexadecanoyl-acp | cytosol | 2.3.1.85, 2.3.1.86 | SGB_021__k141_27401_2 or SGB_021__k141_35633_4 | -
fatty-acyl-ACP hydrolase | H2O + Myristoyl-ACP => H+ + ACP + Myristic acid | cytosol | 3.1.2.14 | - | -
acyl-coenzyme A ligase | ATP + CoA + Myristic acid => PPi + H+ + AMP + Myristoyl-CoA | cytosol | 6.2.1.2, 6.2.1.3 | - | -
(3R)-3-Hydroxybutanoyl-[acyl-carrier protein]:NADP+ oxidoreductase | NADP + (R)-3-Hydroxybutanoyl-[acyl-carrier protein] <=> H+ + NADPH + Acetoacetyl-ACP | cytosol | 2.3.1.85, 2.3.1.86 | SGB_021__k141_27401_2 or SGB_021__k141_35633_4 | -
Acyl-[acyl-carrier-protein]:malonyl-[acyl-carrier-protein] C-acyltransferase (decarboxylating) | H+ + Malonyl-acyl-carrierprotein- + Acetyl-ACP => CO2 + Acetoacetyl-ACP + ACP | cytosol | 2.3.1.179, 2.3.1.41 | SGB_021__k141_23862_4 or SGB_021__k141_27401_2 or SGB_021__k141_27481_9 or SGB_021__k141_35633_4 or SGB_021__k141_41678_6 or SGB_021__k141_43557_2 or SGB_021__k141_55030_17 | -
4-methyl-3-oxo-hexanoyl-ACP:NADP+ oxidoreductase | H+ + NADPH + 4-methyl-3-oxo-hexanoyl-ACP <=> NADP + 4-methyl-3-hydroxy-hexanoyl-ACP | cytosol | 1.1.1.100 | - | -
6-methyl-3-oxo-octanoyl-ACP:NADP+ oxidoreductase | H+ + NADPH + 6-methyl-3-oxo-octanoyl-ACP <=> NADP + 6-methyl-3-hydroxy-octanoyl-ACP | cytosol | 1.1.1.100 | - | -
8-methyl-3-oxo-decanoyl-ACP:NADP+ oxidoreductase | H+ + NADPH + 8-methyl-3-oxo-decanoyl-ACP <=> NADP + 8-methyl-3-hydroxy-decanoyl-ACP | cytosol | 1.1.1.100 | - | -
10-methyl-3-oxo-dodecanoyl-ACP:NADP+ oxidoreductase | H+ + NADPH + 10-methyl-3-oxo-dodecanoyl-ACP <=> NADP + 10-methyl-3-hydroxy-dodecanoyl-ACP | cytosol | 1.1.1.100 | - | -
12-methyl-3-oxo-tetra-decanoyl-ACP:NADP+ oxidoreductase | H+ + NADPH + 12-methyl-3-oxo-tetra-decanoyl-ACP <=> NADP + 12-methyl-3-hydroxy-tetra-decanoyl-ACP | cytosol | 1.1.1.100 | - | -
14-methyl-3-oxo-hexa-decanoyl-ACP:NADP+ oxidoreductase | H+ + NADPH + 14-methyl-3-oxo-hexa-decanoyl-ACP <=> NADP + 14-methyl-3-hydroxy-hexa-decanoyl-ACP | cytosol | 1.1.1.100 | - | -
5-methyl-3-oxo-hexanoyl-ACP:NADP+ oxidoreductase | H+ + NADPH + 5-methyl-3-oxo-hexanoyl-ACP <=> NADP + 5-methyl-3-hydroxy-hexanoyl-ACP | cytosol | 1.1.1.100 | - | -
7-methyl-3-oxo-octanoyl-ACP:NADP+ oxidoreductase | H+ + NADPH + 7-methyl-3-oxo-octanoyl-ACP <=> NADP + 7-methyl-3-hydroxy-octanoyl-ACP | cytosol | 1.1.1.100 | - | -
9-methyl-3-oxo-decanoyl-ACP:NADP+ oxidoreductase | H+ + NADPH + 9-methyl-3-oxo-decanoyl-ACP <=> NADP + 9-methyl-3-hydroxy-decanoyl-ACP | cytosol | 1.1.1.100 | - | -
11-methyl-3-oxo-dodecanoyl-ACP:NADP+ oxidoreductase | H+ + NADPH + 11-methyl-3-oxo-dodecanoyl-ACP <=> NADP + 11-methyl-3-hydroxy-dodecanoyl-ACP | cytosol | 1.1.1.100 | - | -
13-methyl-3-oxo-tetra-decanoyl-ACP:NADP+ oxidoreductase | H+ + NADPH + 13-methyl-3-oxo-tetra-decanoyl-ACP <=> NADP + 13-methyl-3-hydroxy-tetra-decanoyl-ACP | cytosol | 1.1.1.100 | - | -
15-methyl-3-oxo-hexa-decanoyl-ACP:NADP+ oxidoreductase | H+ + NADPH + 15-methyl-3-oxo-hexa-decanoyl-ACP <=> NADP + 15-methyl-3-hydroxy-hexa-decanoyl-ACP | cytosol | 1.1.1.100 | - | -
4-methyl-3-oxo-pentanoyl-ACP:NADP+ oxidoreductase | H+ + NADPH + 4-methyl-3-oxo-pentanoyl-ACP <=> NADP + 4-methyl-3-hydroxy-pentanoyl-ACP | cytosol | 1.1.1.100 | - | -
6-methyl-3-oxo-heptanoyl-ACP:NADP+ oxidoreductase | H+ + NADPH + 6-methyl-3-oxo-heptanoyl-ACP <=> NADP + 6-methyl-3-hydroxy-heptanoyl-ACP | cytosol | 1.1.1.100 | - | -
8-methyl-3-oxo-nonanoyl-ACP:NADP+ oxidoreductase | H+ + NADPH + 8-methyl-3-oxo-nonanoyl-ACP <=> NADP + 8-methyl-3-hydroxy-nonanoyl-ACP | cytosol | 1.1.1.100 | - | -
10-methyl-3-oxo-undecanoyl-ACP:NADP+ oxidoreductase | H+ + NADPH + 10-methyl-3-oxo-undecanoyl-ACP <=> NADP + 10-methyl-3-hydroxy-undecanoyl-ACP | cytosol | 1.1.1.100 | - | -
12-methyl-3-oxo-tridecanoyl-ACP:NADP+ oxidoreductase | H+ + NADPH + 12-methyl-3-oxo-tridecanoyl-ACP <=> NADP + 12-methyl-3-hydroxy-tridecanoyl-ACP | cytosol | 1.1.1.100 | - | -
14-methyl-3-oxo-pentadecanoyl-ACP:NADP+ oxidoreductase | H+ + NADPH + 14-methyl-3-oxo-pentadecanoyl-ACP <=> NADP + 14-methyl-3-hydroxy-pentadecanoyl-ACP | cytosol | 1.1.1.100 | - | -
3-Hydroxyoctodecanoyl-ACP:NADP+ oxidoreductase | H+ + NADPH + 3-Oxooctodecanoyl-ACP <=> NADP + 3-Hydroxyoctodecanoyl-ACP | cytosol | 1.1.1.100 | - | -
acyl-[acyl-carrier-protein]:NAD+ oxidoreductase | H+ + NADH + trans-2,3-Dehydroacyl-[acyl-carrier protein] => NAD + Acyl-[acyl-carrier protein] | cytosol | 1.3.1.9 | SGB_021__k141_46679_37 | -
(3R)-3-Hydroxypalmitoyl-[acyl-carrier protein] hydro-lyase | R-3-hydroxypalmitoyl-acyl-carrierprotein- <=> H2O + 2-Hexadecenoyl-[acyl-carrier protein] | cytosol | 4.2.1.59 | - | -
rxn07579 | H+ + NADH + (2E)-Octadecenoyl-[acp] => NAD + Stearoyl-[acyl-carrier protein] | cytosol | 1.3.1.9 | SGB_021__k141_46679_37 | -
RXN-9548 | H2O + Stearoyl-[acyl-carrier protein] => H+ + ACP + ocdca | cytosol | 3.1.2.14 | - | -
acyl-coenzyme A ligase | ATP + CoA + ocdca => PPi + H+ + AMP + strcoa | cytosol | 6.2.1.2, 6.2.1.3 | - | -
3-oxoacyl-[acyl-carrier-protein] synthase (n-C12:1) | H+ + Malonyl-acyl-carrierprotein- + cis-dec-3-enoyl-[acyl-carrier protein] => CO2 + ACP + 3-oxo-cis-dodec-5-enoyl-[acyl-carrier protein] | cytosol | 2.3.1.179, 2.3.1.41 | SGB_021__k141_23862_4 or SGB_021__k141_27481_9 or SGB_021__k141_41678_6 or SGB_021__k141_55030_17 | -
3-oxoacyl-[acyl-carrier-protein] reductase (n-C12:1) | H+ + NADPH + 3-oxo-cis-dodec-5-enoyl-[acyl-carrier protein] <=> NADP + (R)-3-hydroxy-cis-dodec-5-enoyl-[acyl-carrier protein] | cytosol | 1.1.1.100 | - | -
3-hydroxyacyl-[acyl-carrier-protein] dehydratase (n-C12:1) | (R)-3-hydroxy-cis-dodec-5-enoyl-[acyl-carrier protein] => H2O + trans-3-cis-5-dodecenoyl-[acyl-carrier protein] | cytosol | 4.2.1.59 | - | -
enoyl-[acyl-carrier-protein] reductase (NADH) (n-C12:1) | H+ + NADH + trans-3-cis-5-dodecenoyl-[acyl-carrier protein] <=> NAD + cis-dodec-5-enoyl-[acyl-carrier protein] | cytosol | 1.3.1.9 | SGB_021__k141_46679_37 | -
3-oxoacyl-[acyl-carrier-protein] synthase (n-C14:1) | H+ + Malonyl-acyl-carrierprotein- + cis-dodec-5-enoyl-[acyl-carrier protein] => CO2 + ACP + 3-oxo-cis-myristol-7-eoyl-[acyl-carrier protein] | cytosol | 2.3.1.179, 2.3.1.41 | SGB_021__k141_23862_4 or SGB_021__k141_27481_9 or SGB_021__k141_41678_6 or SGB_021__k141_55030_17 | -
3-oxoacyl-[acyl-carrier-protein] reductase (n-C14:1) | H+ + NADPH + 3-oxo-cis-myristol-7-eoyl-[acyl-carrier protein] <=> NADP + (R)-3-hydroxy-cis-myristol-7-eoyl-[acyl-carrier protein] | cytosol | 1.1.1.100 | - | -
3-hydroxyacyl-[acyl-carrier-protein] dehydratase (n-C14:1) | (R)-3-hydroxy-cis-myristol-7-eoyl-[acyl-carrier protein] => H2O + trans-3-cis-7-myristoleoyl-[acyl-carrier protein] | cytosol | 4.2.1.59 | - | -
enoyl-[acyl-carrier-protein] reductase (NADH) (n-C14:1) | H+ + NADH + trans-3-cis-7-myristoleoyl-[acyl-carrier protein] <=> NAD + Tetradecenoyl-ACP | cytosol | 1.3.1.9 | SGB_021__k141_46679_37 | -
3-oxoacyl-[acyl-carrier-protein] synthase (n-C16:1) | H+ + Malonyl-acyl-carrierprotein- + Tetradecenoyl-ACP => CO2 + ACP + 3-oxo-cis-palm-9-eoyl-[acyl-carrier protein] | cytosol | 2.3.1.179, 2.3.1.41 | SGB_021__k141_23862_4 or SGB_021__k141_27481_9 or SGB_021__k141_41678_6 or SGB_021__k141_55030_17 | -
3-oxoacyl-[acyl-carrier-protein] reductase (n-C16:1) | H+ + NADPH + 3-oxo-cis-palm-9-eoyl-[acyl-carrier protein] <=> NADP + (R)-3-hydroxy-cis-palm-9-eoyl-[acyl-carrier protein] | cytosol | 1.1.1.100 | - | -
3-hydroxyacyl-[acyl-carrier-protein] dehydratase (n-C16:1) | (R)-3-hydroxy-cis-palm-9-eoyl-[acyl-carrier protein] => H2O + trans-3-cis-9-palmitoleoyl-[acyl-carrier protein] | cytosol | 4.2.1.59 | - | -
enoyl-[acyl-carrier-protein] reductase (NADH) (n-C16:1) | H+ + NADH + trans-3-cis-9-palmitoleoyl-[acyl-carrier protein] <=> NAD + Hexadecenoyl-ACP | cytosol | 1.3.1.9 | SGB_021__k141_46679_37 | -
3-oxoacyl-[acyl-carrier-protein] synthase (n-C18:1) | H+ + Malonyl-acyl-carrierprotein- + Hexadecenoyl-ACP => CO2 + ACP + 3-oxo-cis-vacc-11-enoyl-[acyl-carrier protein] | cytosol | 2.3.1.179, 2.3.1.41 | SGB_021__k141_23862_4 or SGB_021__k141_27481_9 or SGB_021__k141_41678_6 or SGB_021__k141_55030_17 | -
3-oxoacyl-[acyl-carrier-protein] reductase (n-C18:1) | H+ + NADPH + 3-oxo-cis-vacc-11-enoyl-[acyl-carrier protein] <=> NADP + (R)-3-hydroxy-cis-vacc-11-enoyl-[acyl-carrier protein] | cytosol | 1.1.1.100 | - | -
3-hydroxyacyl-[acyl-carrier-protein] dehydratase (n-C18:1) | (R)-3-hydroxy-cis-vacc-11-enoyl-[acyl-carrier protein] => H2O + trans-3-cis-11-vacceoyl-[acyl-carrier protein] | cytosol | 4.2.1.59 | - | -
enoyl-[acyl-carrier-protein] reductase (NADH) (n-C18:1) | H+ + NADH + trans-3-cis-11-vacceoyl-[acyl-carrier protein] <=> NAD + Octadecenoyl-ACP | cytosol | 1.3.1.9 | SGB_021__k141_46679_37 | -
fatty-acid-CoA ligase (decanoate transport via vectoral Co-A coupling) | ATP [cytosol] + CoA [cytosol] + H+ [extracellular space] + Decanoate [extracellular space] => PPi [cytosol] + 2 H+ [cytosol] + AMP [cytosol] + Decanoyl-CoA [cytosol] | several | 6.2.1.2, 6.2.1.3 | - | -
fatty-acid-CoA ligase (dodecanoate transport via vectoral Co-A coupling) | ATP [cytosol] + CoA [cytosol] + H+ [extracellular space] + ddca [extracellular space] => PPi [cytosol] + 2 H+ [cytosol] + AMP [cytosol] + Lauroyl-CoA [cytosol] | several | 6.2.1.2, 6.2.1.3 | - | -
fatty-acid-CoA ligase (tetradecanoate transport via vectoral Co-A coupling) | ATP [cytosol] + CoA [cytosol] + H+ [extracellular space] + Myristic acid [extracellular space] => PPi [cytosol] + 2 H+ [cytosol] + AMP [cytosol] + Myristoyl-CoA [cytosol] | several | 6.2.1.2, 6.2.1.3 | - | -
fatty-acid-CoA ligase (tetradecenoate transport via vectoral Co-A coupling) | ATP [cytosol] + CoA [cytosol] + H+ [extracellular space] + tetradecenoate [extracellular space] => PPi [cytosol] + H+ [cytosol] + AMP [cytosol] + Tetradecenoyl-CoA [cytosol] | several | 6.2.1.2, 6.2.1.3 | - | -
fatty-acid-CoA ligase (hexadecanoate transport via vectoral Co-A coupling) | ATP [cytosol] + CoA [cytosol] + H+ [extracellular space] + Palmitate [extracellular space] => PPi [cytosol] + 2 H+ [cytosol] + AMP [cytosol] + Palmitoyl-CoA [cytosol] | several | 6.2.1.2, 6.2.1.3 | - | -
fatty-acid-CoA ligase (hexadecenoate transport via vectoral Co-A coupling) | ATP [cytosol] + CoA [cytosol] + H+ [extracellular space] + hexadecenoate [extracellular space] => PPi [cytosol] + H+ [cytosol] + AMP [cytosol] + Hexadecenoyl-CoA [cytosol] | several | 6.2.1.2, 6.2.1.3 | - | -
fatty-acid-CoA ligase (octadecanoate transport via vectoral Co-A coupling) | ATP [cytosol] + CoA [cytosol] + H+ [extracellular space] + ocdca [extracellular space] => PPi [cytosol] + 2 H+ [cytosol] + AMP [cytosol] + strcoa [cytosol] | several | 6.2.1.2, 6.2.1.3 | - | -
fatty-acid-CoA ligase (octadecenoate transport via vectoral Co-A coupling) | ATP [cytosol] + CoA [cytosol] + H+ [extracellular space] + octadecenoate [extracellular space] => PPi [cytosol] + H+ [cytosol] + AMP [cytosol] + Octadecenoyl-CoA [cytosol] | several | 6.2.1.2, 6.2.1.3 | - | -
fatty-acid-CoA ligase (hexanoate transport via vectoral Co-A coupling) | ATP [cytosol] + CoA [cytosol] + H+ [extracellular space] + Hexanoate [extracellular space] => PPi [cytosol] + 2 H+ [cytosol] + AMP [cytosol] + Hexanoyl-CoA [cytosol] | several | 6.2.1.2, 6.2.1.3 | - | -
fatty-acid-CoA ligase (octanoate transport via vectoral Co-A coupling) | ATP [cytosol] + CoA [cytosol] + H+ [extracellular space] + octanoate [extracellular space] => PPi [cytosol] + 2 H+ [cytosol] + AMP [cytosol] + Octanoyl-CoA [cytosol] | several | 6.2.1.2, 6.2.1.3 | - | -
fatty-acid--CoA ligase (octadecynoate) | ATP + CoA + octadecynoate => PPi + AMP + Octadecynoyl-CoA | cytosol | 6.2.1.2, 6.2.1.3 | - | -
fatty-acyl-ACP hydrolase | H2O + Octadecanoyl-ACP => H+ + ACP + ocdca | cytosol | 3.1.2.14 | - | -
fatty-acid--CoA ligase (Iso-C16:1) | ATP + CoA + Fatty acid (Iso-C16:1) <=> PPi + H+ + AMP + Iso-C16:1 CoA | cytosol | 6.2.1.2, 6.2.1.3 | - | -
fatty-acid--CoA ligase (anteiso-C17:1) | ATP + CoA + Fatty acid (Anteiso-C17:1) <=> PPi + H+ + AMP + Anteiso-C17:1 CoA | cytosol | 6.2.1.2, 6.2.1.3 | - | -
fatty-acid--CoA ligase (Iso-C17:1) | ATP + CoA + Fatty acid (Iso-C17:1) <=> PPi + H+ + AMP + Iso-C17:1 CoA | cytosol | 6.2.1.2, 6.2.1.3 | - | -
fatty-acid--CoA ligase (Iso-C14:0) | ATP + CoA + fa1 => PPi + AMP + Iso-C14:0 CoA | cytosol | 6.2.1.2, 6.2.1.3 | - | -
fatty-acid--CoA ligase (anteiso-C15:0) | ATP + CoA + fa4 => PPi + AMP + Anteiso-C15:0 CoA | cytosol | 6.2.1.2, 6.2.1.3 | - | -
fatty-acid--CoA ligase (Iso-C15:0) | ATP + CoA + fa3 => PPi + AMP + Iso-C15:0 CoA | cytosol | 6.2.1.2, 6.2.1.3 | - | -
fatty-acid--CoA ligase (Iso-C16:0) | ATP + CoA + fa6 => PPi + AMP + Iso-C16:0 CoA | cytosol | 6.2.1.2, 6.2.1.3 | - | -
fatty-acid--CoA ligase (Iso-C17:0) | ATP + CoA + fa11 => PPi + AMP + Iso-C17:0 CoA | cytosol | 6.2.1.2, 6.2.1.3 | - | -
acyl coa transferase (c18:1(c9)) | ATP + CoA + Oleate => PPi + H+ + AMP + cis-octadec-9-enoyl-coa | cytosol | 6.2.1.2, 6.2.1.3 | - | -
b-ketoacyl synthetase (Iso-C14:0) | 12 H+ + 8 NADPH + 4 Malonyl-acyl-carrierprotein- + Iso-C6:0 ACP => 4 H2O + 4 CO2 + 8 NADP + 4 ACP + Iso-C14:0 ACP | cytosol | 2.3.1.179, 2.3.1.41 | SGB_021__k141_23862_4 or SGB_021__k141_27481_9 or SGB_021__k141_41678_6 or SGB_021__k141_55030_17 | -
b-ketoacyl synthetase (Iso-C15:0) | 12 H+ + 8 NADPH + 4 Malonyl-acyl-carrierprotein- + Iso-C7:0 ACP => 4 H2O + 4 CO2 + 8 NADP + 4 ACP + iso-C15:0 ACP | cytosol | 2.3.1.179, 2.3.1.41 | SGB_021__k141_23862_4 or SGB_021__k141_27481_9 or SGB_021__k141_41678_6 or SGB_021__k141_55030_17 | -
b-ketoacyl synthetase (C15:0) | 15 H+ + 10 NADPH + 5 Malonyl-acyl-carrierprotein- + Fatty Acid (n-C5:0 ACP) => 5 H2O + 5 CO2 + 10 NADP + 5 ACP + pentadecanoyl-ACP (n-C15:0ACP) | cytosol | 2.3.1.179, 2.3.1.41 | SGB_021__k141_23862_4 or SGB_021__k141_27481_9 or SGB_021__k141_41678_6 or SGB_021__k141_55030_17 | -
b-ketoacyl synthetase (Iso-C16:0) | 15 H+ + 10 NADPH + 5 Malonyl-acyl-carrierprotein- + Iso-C6:0 ACP => 5 H2O + 5 CO2 + 10 NADP + 5 ACP + Iso-C16:0 ACP | cytosol | 2.3.1.179, 2.3.1.41 | SGB_021__k141_23862_4 or SGB_021__k141_27481_9 or SGB_021__k141_41678_6 or SGB_021__k141_55030_17 | -
b-ketoacyl synthetase (C17:0) | 18 H+ + 12 NADPH + 6 Malonyl-acyl-carrierprotein- + Fatty Acid (n-C5:0 ACP) => 6 H2O + 6 CO2 + 12 NADP + 6 ACP + heptadecanoyl-ACP (n-C17:0ACP) | cytosol | 2.3.1.179, 2.3.1.41 | SGB_021__k141_23862_4 or SGB_021__k141_27481_9 or SGB_021__k141_41678_6 or SGB_021__k141_55030_17 | -

Genes: SGB_021__k141_27401_2, SGB_021__k141_35633_4, SGB_021__k141_46679_37, SGB_021__k141_23862_4, SGB_021__k141_27481_9, SGB_021__k141_41678_6, SGB_021__k141_43557_2, SGB_021__k141_55030_17, SGB_021__k141_18055_18, SGB_021__k141_29834_11